glutaryl-CoA degradation in an organism or community that the file does not name
Subsystem of GCA_003086385-draft (mjrimon/Sulfolobus-panGEM), a genome-scale metabolic model of an organism or community that the file does not name. It holds 22 reactions and 2 genes.

1. (S)-3-Hydroxybutanoyl-CoA:NAD+ oxidoreductase, EC 1.1.1.35
   NAD + (S)-3-Hydroxybutyryl-CoA <=> H+ + NADH + Acetoacetyl-CoA  (cytosol)
   Genes: PVU68206.1

2. (S)-3-Hydroxybutanoyl-CoA hydro-lyase, EC 4.2.1.55
   (S)-3-Hydroxybutyryl-CoA <=> H2O + Crotonyl-CoA  (cytosol)
   Genes: PVU68197.1

3. (3R)-3-Hydroxybutanoyl-CoA hydro-lyase, EC 4.2.1.55
   (R)-3-Hydroxybutanoyl-CoA <=> H2O + Crotonyl-CoA  (cytosol)
   Genes: PVU68197.1

4. rxn03874, EC 4.2.1.55
   H+ + H2O + Crotonyl-CoA <=> 3-Hydroxybutanoyl-CoA  (cytosol)
   Genes: PVU68197.1

5. (S)-3-Hydroxyhexadecanoyl-CoA:NAD+ oxidoreductase, EC 1.1.1.35
   NAD + (S)-3-Hydroxyhexadecanoyl-CoA <=> H+ + NADH + 3-Oxopalmitoyl-CoA  (cytosol)
   Genes: PVU68206.1

6. (S)-3-Hydroxydodecanoyl-CoA:NAD+ oxidoreductase, EC 1.1.1.35
   NAD + (S)-3-Hydroxydodecanoyl-CoA <=> H+ + NADH + 3-Oxododecanoyl-CoA  (cytosol)
   Genes: PVU68206.1

7. (S)-Hydroxydecanoyl-CoA:NAD+ oxidoreductase, EC 1.1.1.35
   NAD + (S)-Hydroxydecanoyl-CoA <=> H+ + NADH + 3-Oxodecanoyl-CoA  (cytosol)
   Genes: PVU68206.1

8. (S)-Hydroxyoctanoyl-CoA:NAD+ oxidoreductase, EC 1.1.1.35
   NAD + (S)-Hydroxyoctanoyl-CoA <=> H+ + NADH + 3-Oxooctanoyl-CoA  (cytosol)
   Genes: PVU68206.1

9. (S)-Hydroxyhexanoyl-CoA:NAD+ oxidoreductase, EC 1.1.1.35
   NAD + (S)-Hydroxyhexanoyl-CoA <=> H+ + NADH + 3-Oxohexanoyl-CoA  (cytosol)
   Genes: PVU68206.1

10. 3alpha,7alpha,24-trihydroxy-5beta-cholestanoyl-CoA:NAD+ oxidoreductase, EC 1.1.1.35
   NAD + 3alpha,7alpha,24-Trihydroxy-5beta-cholestanoyl-CoA <=> H+ + NADH + 3alpha,7alpha-Dihydroxy-5beta-24-oxocholestanoyl-CoA  (cytosol)
   Genes: PVU68206.1

11. 3alpha,7alpha,12alpha,24-tetrahydroxy-5beta-cholestanoyl-CoA:NAD+ oxidoreductase, EC 1.1.1.35
   NAD + 3alpha,7alpha,12alpha,24-Tetrahydroxy-5beta-cholestanoyl-CoA <=> H+ + NADH + 3alpha,7alpha,12alpha-Trihydroxy-5beta-24-oxocholestanoyl-CoA  (cytosol)
   Genes: PVU68206.1

12. 3alpha,7alpha,12alpha,24-tetrahydroxy-5beta-cholestanoyl-CoA:NAD+ oxidoreductase, EC 1.1.1.35
   NAD + (24R,25R)-3alpha,7alpha,12alpha,24-Tetrahydroxy-5beta-cholestan-26- oyl-CoA <=> H+ + NADH + 3alpha,7alpha,12alpha-Trihydroxy-5beta-24-oxocholestanoyl-CoA  (cytosol)
   Genes: PVU68206.1

13. (3S)-3-Hydroxyacyl-CoA:NAD+ oxidoreductase, EC 1.1.1.35
   NAD + (Hydroxymethylphenyl)succinyl-CoA <=> H+ + NADH + Benzoylsuccinyl-CoA  (cytosol)
   Genes: PVU68206.1

14. (S)-3-hydroxyacyl-CoA:NAD+ oxidoreductase, EC 1.1.1.35
   H+ + NADH + 3-Oxoadipyl-CoA => NAD + (3S)-3-Hydroxyadipyl-CoA  (cytosol)
   Genes: PVU68206.1

15. (3S)-3-Hydroxyacyl-CoA:NAD+ oxidoreductase, EC 1.1.1.35
   NAD + (S)-3-Hydroxyacyl-CoA <=> H+ + NADH + 3-Oxoacyl-CoA  (cytosol)
   Genes: PVU68206.1

16. (S)-3-Hydroxytetradecanoyl-CoA:NAD+ oxidoreductase, EC 1.1.1.35
   H+ + NADH + 3-Oxotetradecanoyl-CoA => NAD + (S)-3-Hydroxytetradecanoyl-CoA  (cytosol)
   Genes: PVU68206.1

17. rxn07680, EC 1.1.1.35
   NAD + 3-Hydroxy-OPC8-CoA <=> H+ + NADH + 3-Oxo-OPC8-CoA  (cytosol)
   Genes: PVU68206.1

18. rxn07684, EC 1.1.1.35
   NAD + 3-Hydroxy-OPC6-CoA <=> H+ + NADH + 3-Oxo-OPC6-CoA  (cytosol)
   Genes: PVU68206.1

19. rxn07688, EC 1.1.1.35
   NAD + 3-Hydroxy-OPC4-CoA <=> H+ + NADH + 3-Oxo-OPC4-CoA  (cytosol)
   Genes: PVU68206.1

20. 3-hydroxy-5-methylhex-4-enoyl-CoA:NAD+ oxidoreductase, EC 1.1.1.35
   NAD + 3-Hydroxy-5-methylhex-4-enoyl-CoA <=> H+ + NADH + 5-Methyl-3-oxo-4-hexenoyl-CoA  (cytosol)
   Genes: PVU68206.1

21. 3-hydroxyacyl-CoA dehydrogenase (3-oxooctadecanoyl-CoA), EC 1.1.1.35
   NAD + (S)-3-Hydroxyoctadecanoyl-CoA => H+ + NADH + 3-Oxostearoyl-CoA  (cytosol)
   Genes: PVU68206.1

22. 3-Hydroxy-2-methylpropanoate:NAD+ oxidoreductase, EC 1.1.1.35
   NAD + (2R)-3-hydroxy-2-methylpropanoate <=> H+ + NADH + (2S)-2-methyl-3-oxopropanoate  (cytosol)
   Genes: PVU68206.1

Genes: PVU68206.1, PVU68197.1